AGORA2 Prevotella oralis HGA0225: Arginine and proline metabolism
Organism: Prevotella oralis HGA0225
17 reactions and 24 genes.
Reactions are grouped by the subsystem they have in other AGORA2 strains.

1. 1-Pyrroline-4-hydroxy-2-carboxylate aminohydrolase (decyclizing) (1P4H2CBXLAH), EC 3.5.4.22
   1-Pyrroline-4-hydroxy-2-carboxylate + H2O + H+ ⇌ 2,5-Dioxopentanoate + Ammonium  (cytoplasm)
   Genes: HMPREF1475_RS06605
   MetaNetX MNXR93752

2. 5-Aminopentanoate:lipoate oxidoreductase (cyclizing) (5APTLPO), EC 1.4.1.12, 1.21.4.1
   5-Aminopentanoate + Lipoate ⇌ dihydrolipoate + H+ + D-proline  (cytoplasm)
   Genes: WP_016665277.1
   MetaNetX MNXR7652

3. 5-deoxyadenosine nuclosidase (5DOAN)
   5-Deoxyadenosine + H2O → 5-deoxyribose + Adenine  (cytoplasm)

4. N-acetylornithine carbamoyltransferase (ACOCT), EC 2.1.3.9
   N(2)-acetyl-L-ornithine + Carbamoyl phosphate → N-Acetyl-L-citrulline + phosphate  (cytoplasm)
   Genes: WP_004370457.1 or HMPREF1475_RS01265
   MetaNetX MNXR8742

5. acetylornithine transaminase (ACOTA), EC 2.6.1.11
   N(2)-acetyl-L-ornithine + 2-Oxoglutarate ⇌ 2-acetamido-5-oxopentanoate + L-glutamate  (cytoplasm)
   Genes: 1203550.3.1875.peg
   MetaNetX MNXR30610

6. ornithine transacetylase (ORNTAC), EC 2.3.1.35
   N(2)-acetyl-L-ornithine + L-glutamate ⇌ N-acetyl-L-glutamate(2-) + Ornithine  (cytoplasm)
   Genes: 1203550.3.1815_17.peg
   MetaNetX MNXR32051

7. acetylglutamate kinase (ACGK), EC 2.7.2.8
   N-acetyl-L-glutamate(2-) + ATP → N-acetyl-L-gamma-glutamyl phosphate(3-) + ADP  (cytoplasm)
   Genes: HMPREF1475_RS07995 or WP_004369286.1 or HMPREF1475_RS07995 or WP_004369286.1
   MetaNetX MNXR382

8. arginine decarboxylase (ARGDC), EC 4.1.1.19
   L-arginine + H+ → agmatinium(2+) + CO2  (cytoplasm)
   Genes: HMPREF1475_RS08000 or WP_004369287.1
   MetaNetX MNXR778

9. Agmantine deiminase (AGMD), EC 3.5.3.12
   agmatinium(2+) + H2O → N-Carbamoylputrescine + Ammonium  (cytoplasm)
   Genes: HMPREF1475_RS10035
   MetaNetX MNXR81576

10. Creatinine iminohydrolase (CRTNIH)
   creatinine + H2O + H+ ⇌ N-Methylhydantoin + Ammonium  (cytoplasm)
   Genes: HMPREF1475_RS04665

11. L-Erythro-4-Hydroxyglutamate:2-Oxoglutarate Aminotransferase (EHGLAT), EC 2.6.1.1
   2-Oxoglutarate + erythro-4-hydroxy-L-glutamate(1-) → 4-hydroxy-2-oxoglutarate(2-) + L-glutamate  (cytoplasm)
   Genes: HMPREF1475_RS10195 or HMPREF1475_RS02415 or HMPREF1475_RS02675 or HMPREF1475_RS04675 or WP_004370111.1
   MetaNetX MNXR33771

12. gamma-glutamyl-gamma aminobutyric acid dehydrogenase (GGGABADr), EC 1.2.1.-
   gamma-glutamyl-gamma-butyraldehyde + H2O + NADP+ ⇌ gamma-glutamyl-gamma aminobutyric acid + 2 H+ + NADPH  (cytoplasm)
   Genes: WP_004368769.1 or HMPREF1475_RS05890
   MetaNetX MNXR2598

13. Gamma-glutamyl-gamma aminobutyric acid dehydrogenase, NAD (GGGABARr), EC 1.2.1.-
   gamma-glutamyl-gamma-butyraldehyde + H2O + NAD+ ⇌ gamma-glutamyl-gamma aminobutyric acid + 2 H+ + NADH  (cytoplasm)
   Genes: WP_004368769.1 or HMPREF1475_RS05890
   MetaNetX MNXR85589

14. S-Adenosyl-L-methionine:[myelin-basic-protein]-arginine N-omega methyltransferase (MBPAOMT)
   S-Adenosyl-L-methionine + [Myeline basic protein] L-arginine ⇌ S-Adenosyl-L-homocysteine + H+ + [Myeline basic protein] N(omega)-methyl-L-arginine  (cytoplasm)
   Genes: WP_004370558.1

15. methylthioadenosine nucleosidase (MTAN), EC 3.2.2.16
   5-Methylthioadenosine + H2O → 5-Methylthio-D-ribose + Adenine  (cytoplasm)
   Genes: HMPREF1475_RS07550 and HMPREF1475_RS07550
   MetaNetX MNXR3638

16. Spermidine:putrescine 4-aminobutyltransferase (PSCNABT)
   Putrescine + Spermidine ⇌ trimethylenediaminium + Homospermidine  (cytoplasm)
   Genes: WP_004369691.1 or WP_004369571.1

17. urease (UREA), EC 3.5.1.5
   H2O + 2 H+ + Urea → CO2 + 2 Ammonium  (cytoplasm)
   Genes: HMPREF1475_RS10040
   MetaNetX MNXR84402

Genes: HMPREF1475_RS06605, WP_016665277.1, HMPREF1475_RS07995, WP_004369286.1, WP_004370457.1, HMPREF1475_RS01265, 1203550.3.1875.peg, HMPREF1475_RS10035, HMPREF1475_RS08000, WP_004369287.1, HMPREF1475_RS04665, HMPREF1475_RS10195, HMPREF1475_RS02415, HMPREF1475_RS02675, HMPREF1475_RS04675, WP_004370111.1, WP_004368769.1, HMPREF1475_RS05890, WP_004370558.1, HMPREF1475_RS07550, 1203550.3.1815_17.peg, WP_004369691.1, WP_004369571.1, HMPREF1475_RS10040